One subsystem of filtered-Reactions.tbl (DriesClose/Validation-PaRMMoSaHN), a genome-scale metabolic model of an organism or community that the file does not name: 13 reactions and 3 genes.

- H2O + GTP -> 2 H+ + Formate + 7,8-Dihydroneopterin 3'-triphosphate in the cytosol. GTP 7,8-8,9-dihydrolase (EC 3.5.4.16), encoded by MAHDIM_06575.
- H2O + Formamidopyrimidine nucleoside triphosphate <-> H+ + Formate + 2,5-Diaminopyrimidine nucleoside triphosphate in the cytosol. formamidopyrimidine nucleoside triphosphate amidohydrolase (EC 3.5.4.16), encoded by MAHDIM_06575.
- 2,5-Diaminopyrimidine nucleoside triphosphate <-> 2,5-Diamino-6-(5'-triphosphoryl-3',4'-trihydroxy-2'-oxopentyl)- amino-4-oxopyrimidine in the cytosol. 2,5-Diaminopyrimidine nucleoside triphosphate mutase (EC 3.5.4.16), encoded by MAHDIM_06575.
- 2,5-Diamino-6-(5'-triphosphoryl-3',4'-trihydroxy-2'-oxopentyl)- amino-4-oxopyrimidine -> H2O + 7,8-Dihydroneopterin 3'-triphosphate in the cytosol. 2-Amino-4-hydroxy-6-(erythro-1,2,3-trihydroxypropyl) dihydropteridine triphosphate hydrolase (EC 3.5.4.16), encoded by MAHDIM_06575.
- H2O + GTP -> H+ + Formamidopyrimidine nucleoside triphosphate in the cytosol. GTP 8,9-hydrolase (EC 3.5.4.16), encoded by MAHDIM_06575.
- ATP + L-Glutamate + 10-Formyltetrahydrofolate -> Phosphate + H+ + ADP + 10-Formyl-THF-L-glutamate in the cytosol. 10-Formyltetrahydrofolate:L-glutamate ligase (ADP-forming) (EC 6.3.2.12), encoded by MAHDIM_06590.
- ATP + L-Glutamate + Dihydropteroate -> Phosphate + H+ + ADP + Dihydrofolate in the cytosol. 7,8-dihydropteroate:L-glutamate ligase (ADP-forming) (EC 6.3.2.12), encoded by MAHDIM_06590.
- NAD + Tetrahydrofolate <-> H+ + NADH + Dihydrofolate in the cytosol. 5,6,7,8-Tetrahydrofolate:NAD+ oxidoreductase (EC 1.5.1.3, 1.5.1.4), encoded by MAHDIM_06550.
- NADP + Tetrahydrofolate <-> H+ + NADPH + Dihydrofolate in the cytosol. 5,6,7,8-Tetrahydrofolate:NADP+ oxidoreductase (EC 1.5.1.3, 1.5.1.4), encoded by MAHDIM_06550.
- NAD + Dihydrofolate <-> H+ + NADH + Folate in the cytosol. Dihydrofolate:NAD+ oxidoreductase (EC 1.5.1.3, 1.5.1.4), encoded by MAHDIM_06550.
- H+ + NADPH + Folate -> NADP + Dihydrofolate in the cytosol. Dihydrofolate:NADP+ oxidoreductase (EC 1.5.1.3, 1.5.1.4), encoded by MAHDIM_06550.
- 2 H+ + 2 NADPH + Folate -> 2 NADP + Tetrahydrofolate in the cytosol. 5,6,7,8-tetrahydrofolate:NADP+ oxidoreductase (EC 1.5.1.3, 1.5.1.4), encoded by MAHDIM_06550.
- 2 H+ + 2 NADH + Folate -> 2 NAD + Tetrahydrofolate in the cytosol. 5,6,7,8-Tetrahydrofolate:NAD+ oxidoreductase (EC 1.5.1.3, 1.5.1.4), encoded by MAHDIM_06550.

Subsystem: FOLATE-SYN-GS1